Cardiolipin Biosynthesis CL(20:3(11Z,14Z,17Z)/18:4(6Z,9Z,12Z,15Z)/20:4(5Z,8Z,11Z,14Z)/18:1(9Z)) (SMP0707241)

Organism: Rattus norvegicus
Category: Metabolite Pathway / Metabolic

Summary:
Cardiolipin (CL) is an important component of the inner mitochondrial membrane where it constitutes about 20% of the total lipid composition. It is essential for the optimal function of numerous enzymes that are involved in mitochondrial energy metabolism (Wikipedia). Cardiolipin biosynthesis occurs mainly in the mitochondria, but there also exists an alternative synthesis route for CDP-diacylglycerol that takes place in the endoplasmic reticulum. This second route may supplement this pathway. All membrane-localized enzymes are coloured dark green in the image. First, dihydroxyacetone phosphate (or glycerone phosphate) from glycolysis is used by the cytosolic enzyme glycerol-3-phosphate dehydrogenase [NAD(+)] to synthesize sn-glycerol 3-phosphate. Second, the mitochondrial outer membrane enzyme glycerol-3-phosphate acyltransferase esterifies an acyl-group to the sn-1 position of sn-glycerol 3-phosphate to form 1-acyl-sn-glycerol 3-phosphate (lysophosphatidic acid or LPA). Third, the enzyme 1-acyl-sn-glycerol-3-phosphate acyltransferase converts LPA into phosphatidic acid (PA or 1,2-diacyl-sn-glycerol 3-phosphate) by esterifying an acyl-group to the sn-2 position of the glycerol backbone. PA is then transferred to the inner mitochondrial membrane to continue cardiolipin synthesis. Fourth, magnesium-dependent phosphatidate cytidylyltransferase catalyzes the conversion of PA into CDP-diacylglycerol. Fifth, CDP-diacylglycerol--glycerol-3-phosphate 3-phosphatidyltransferase synthesizes phosphatidylglycerophosphate (PGP). Sixth, phosphatidylglycerophosphatase and protein-tyrosine phosphatase dephosphorylates PGP to form phosphatidylglycerol (PG). Last, cardiolipin synthase catalyzes the synthesis of cardiolipin by transferring a phosphatidyl group from a second CDP-diacylglycerol to PG. It requires a divalent metal cation cofactor.

References:
PMID 15057822, PMID 22673903, PMID 15489334, PMID 15632090